One subsystem of 699186.6 (emmamglass/Bacterial_Pathogens_GENRE_Database), a genome-scale metabolic model of Enterococcus faecalis R712: 8 reactions and 2 genes.
The model file names no subsystems; reactions are grouped by the subsystem or pathway that their identifiers have in BiGG, VMH, KEGG or MetaCyc, so a group may be only a fragment of its pathway.
Identifiers like vbc:C5Q97_20690 are KEGG genes, often of other species, which seem to stand in for this genome's matching genes.

1. Palmitoyl-Coa Deacylase, EC 3.1.2.2, 3.1.2.22
   H2O + Palmitoyl-CoA → CoA + H+ + Palmitate  (cytosol)
   Genes: vbc:C5Q97_20690

2. Enoyl-Coa Hydratase (C8:0), EC 4.2.1.17, 4.2.1.74
   (S)-Hydroxyoctanoyl-CoA ⇌ (2E)-Octenoyl-CoA + H2O  (cytosol)
   Genes: dex:HWD60_13890

3. Enoyl-Coa Hydratase (C6:0), EC 4.2.1.-, 4.2.1.17, 4.2.1.74
   (S)-Hydroxyhexanoyl-CoA ⇌ (2E)-Hexenoyl-CoA + H2O  (cytosol)
   Genes: dex:HWD60_13890

4. Enoyl-Coa Hydratase (C14:0), EC 4.2.1.17, 4.2.1.74
   (S)-3-Hydroxytetradecanoyl-CoA ⇌ (2E)-Tetradecenoyl-CoA + H2O  (cytosol)
   Genes: dex:HWD60_13890

5. Enoyl-Coa Hydratase (C12:0), EC 4.2.1.17, 4.2.1.74
   (S)-3-Hydroxydodecanoyl-CoA ⇌ (2E)-Dodecenoyl-CoA + H2O  (cytosol)
   Genes: dex:HWD60_13890

6. Enoyl-Coa Hydratase (C10:0), EC 4.2.1.17, 4.2.1.74
   (S)-Hydroxydecanoyl-CoA ⇌ (2E)-Decenoyl-CoA + H2O  (cytosol)
   Genes: dex:HWD60_13890

7. (3S)-3-Hydroxyacyl-CoA hydro-lyase, EC 4.2.1.-, 4.2.1.134, 4.2.1.17
   (S)-3-Hydroxyacyl-CoA ⇌ trans-2-Enoyl-CoA + H2O  (cytosol)
   Genes: dex:HWD60_13890

8. Enoyl-Coa Hydratase (C16:0), EC 4.2.1.17, 4.2.1.74
   (S)-3-Hydroxyhexadecanoyl-CoA ⇌ (2E)-Hexadecenoyl-CoA + H2O  (cytosol)
   Genes: dex:HWD60_13890

Genes: vbc:C5Q97_20690, dex:HWD60_13890

Subsystem: Fatty acid elongation